modelPP_BGL (edkerk/pcSecYeastSpecies): Reactions with no subsystem (part 93 of 122)
Organism: Komagataella phaffii GS115
18080 reactions and 849 genes.

- 2522 H2O + 1261 ATP + 1261 GTP + 30 L-Tyrosyl-tRNA(Tyr) + 41 L-Alanyl-tRNA(Ala) + 27 L-Arginyl-tRNA(Arg) + 42 L-Asparaginyl-tRNA(Asn) + 4 L-Cysteinyl-tRNA(Cys) + 32 L-Glutaminyl-tRNA(Gln) + 32 Glycyl-tRNA(Gly) + 15 L-Histidyl-tRNA(His) + 22 L-Isoleucyl-tRNA(Ile) + 60 L-Leucyl-tRNA(Leu) + 42 L-Lysine-tRNA (Lys) + 11 L-Methionyl-tRNA (Met) + 30 L-Phenylalanyl-tRNA(Phe) + 30 L-Prolyl-tRNA(Pro) + 56 L-Seryl-tRNA(Ser) + 35 L-Threonyl-tRNA(Thr) + 13 L-Tryptophanyl-tRNA(Trp) + 39 L-Valyl-tRNA(Val) + 32 L-Aspartyl-tRNA(Asp) + 37 L-Glutamyl-tRNA(Glu) → 2522 H+ + 2522 Phosphate + 1261 ADP + 1261 GDP + 30 tRNA(Tyr) + 41 tRNA(Ala) + 27 tRNA(Arg) + 42 tRNA(Asn) + 4 tRNA(Cys) + 32 tRNA(Gln) + 32 tRNA(Gly) + 15 tRNA(His) + 22 tRNA(Ile) + 60 tRNA(Leu) + 42 tRNA(Lys) + 11 tRNA(Met) + 30 tRNA(Phe) + 30 tRNA(Pro) + 56 tRNA(Ser) + 35 tRNA(Thr) + 13 tRNA(Trp) + 39 tRNA(Val) + 32 tRNA(Asp) + 37 tRNA (Glu) + PAS_chr3_0069_peptide in the cytoplasm. r_PAS_chr3_0069_peptide_translation, no gene assigned.
- 1202 H2O + 601 ATP + 601 GTP + 13 L-Tyrosyl-tRNA(Tyr) + 18 L-Alanyl-tRNA(Ala) + 13 L-Arginyl-tRNA(Arg) + 13 L-Asparaginyl-tRNA(Asn) + 4 L-Cysteinyl-tRNA(Cys) + 8 L-Glutaminyl-tRNA(Gln) + 14 Glycyl-tRNA(Gly) + 6 L-Histidyl-tRNA(His) + 14 L-Isoleucyl-tRNA(Ile) + 41 L-Leucyl-tRNA(Leu) + 16 L-Lysine-tRNA (Lys) + 5 L-Methionyl-tRNA (Met) + 17 L-Phenylalanyl-tRNA(Phe) + 10 L-Prolyl-tRNA(Pro) + 33 L-Seryl-tRNA(Ser) + 18 L-Threonyl-tRNA(Thr) + 5 L-Tryptophanyl-tRNA(Trp) + 27 L-Valyl-tRNA(Val) + 13 L-Aspartyl-tRNA(Asp) + 12 L-Glutamyl-tRNA(Glu) → 1202 H+ + 1202 Phosphate + 601 ADP + 601 GDP + 13 tRNA(Tyr) + 18 tRNA(Ala) + 13 tRNA(Arg) + 13 tRNA(Asn) + 4 tRNA(Cys) + 8 tRNA(Gln) + 14 tRNA(Gly) + 6 tRNA(His) + 14 tRNA(Ile) + 41 tRNA(Leu) + 16 tRNA(Lys) + 5 tRNA(Met) + 17 tRNA(Phe) + 10 tRNA(Pro) + 33 tRNA(Ser) + 18 tRNA(Thr) + 5 tRNA(Trp) + 27 tRNA(Val) + 13 tRNA(Asp) + 12 tRNA (Glu) + PAS_chr3_0072_peptide in the cytoplasm. r_PAS_chr3_0072_peptide_translation, no gene assigned.
- 2962 H2O + 1481 ATP + 1481 GTP + 23 L-Tyrosyl-tRNA(Tyr) + 48 L-Alanyl-tRNA(Ala) + 51 L-Arginyl-tRNA(Arg) + 26 L-Asparaginyl-tRNA(Asn) + 7 L-Cysteinyl-tRNA(Cys) + 24 L-Glutaminyl-tRNA(Gln) + 41 Glycyl-tRNA(Gly) + 13 L-Histidyl-tRNA(His) + 51 L-Isoleucyl-tRNA(Ile) + 67 L-Leucyl-tRNA(Leu) + 53 L-Lysine-tRNA (Lys) + 13 L-Methionyl-tRNA (Met) + 39 L-Phenylalanyl-tRNA(Phe) + 30 L-Prolyl-tRNA(Pro) + 74 L-Seryl-tRNA(Ser) + 37 L-Threonyl-tRNA(Thr) + 5 L-Tryptophanyl-tRNA(Trp) + 44 L-Valyl-tRNA(Val) + 40 L-Aspartyl-tRNA(Asp) + 54 L-Glutamyl-tRNA(Glu) → 2962 H+ + 2962 Phosphate + 1481 ADP + 1481 GDP + 23 tRNA(Tyr) + 48 tRNA(Ala) + 51 tRNA(Arg) + 26 tRNA(Asn) + 7 tRNA(Cys) + 24 tRNA(Gln) + 41 tRNA(Gly) + 13 tRNA(His) + 51 tRNA(Ile) + 67 tRNA(Leu) + 53 tRNA(Lys) + 13 tRNA(Met) + 39 tRNA(Phe) + 30 tRNA(Pro) + 74 tRNA(Ser) + 37 tRNA(Thr) + 5 tRNA(Trp) + 44 tRNA(Val) + 40 tRNA(Asp) + 54 tRNA (Glu) + PAS_chr3_0073_peptide in the cytoplasm. r_PAS_chr3_0073_peptide_translation, no gene assigned.
- 1750 H2O + 875 ATP + 875 GTP + 14 L-Tyrosyl-tRNA(Tyr) + 56 L-Alanyl-tRNA(Ala) + 12 L-Arginyl-tRNA(Arg) + 19 L-Asparaginyl-tRNA(Asn) + 11 L-Glutaminyl-tRNA(Gln) + 38 Glycyl-tRNA(Gly) + 7 L-Histidyl-tRNA(His) + 32 L-Isoleucyl-tRNA(Ile) + 37 L-Leucyl-tRNA(Leu) + 34 L-Lysine-tRNA (Lys) + 4 L-Methionyl-tRNA (Met) + 13 L-Phenylalanyl-tRNA(Phe) + 19 L-Prolyl-tRNA(Pro) + 29 L-Seryl-tRNA(Ser) + 21 L-Threonyl-tRNA(Thr) + 5 L-Tryptophanyl-tRNA(Trp) + 31 L-Valyl-tRNA(Val) + 29 L-Aspartyl-tRNA(Asp) + 26 L-Glutamyl-tRNA(Glu) → 1750 H+ + 1750 Phosphate + 875 ADP + 875 GDP + 14 tRNA(Tyr) + 56 tRNA(Ala) + 12 tRNA(Arg) + 19 tRNA(Asn) + 11 tRNA(Gln) + 38 tRNA(Gly) + 7 tRNA(His) + 32 tRNA(Ile) + 37 tRNA(Leu) + 34 tRNA(Lys) + 4 tRNA(Met) + 13 tRNA(Phe) + 19 tRNA(Pro) + 29 tRNA(Ser) + 21 tRNA(Thr) + 5 tRNA(Trp) + 31 tRNA(Val) + 29 tRNA(Asp) + 26 tRNA (Glu) + PAS_chr3_0082_peptide in the cytoplasm. r_PAS_chr3_0082_peptide_translation, no gene assigned.
- 2258 H2O + 1129 ATP + 1129 GTP + 15 L-Tyrosyl-tRNA(Tyr) + 51 L-Alanyl-tRNA(Ala) + 22 L-Arginyl-tRNA(Arg) + 22 L-Asparaginyl-tRNA(Asn) + 5 L-Cysteinyl-tRNA(Cys) + 14 L-Glutaminyl-tRNA(Gln) + 42 Glycyl-tRNA(Gly) + 17 L-Histidyl-tRNA(His) + 43 L-Isoleucyl-tRNA(Ile) + 53 L-Leucyl-tRNA(Leu) + 38 L-Lysine-tRNA (Lys) + 18 L-Methionyl-tRNA (Met) + 18 L-Phenylalanyl-tRNA(Phe) + 25 L-Prolyl-tRNA(Pro) + 37 L-Seryl-tRNA(Ser) + 33 L-Threonyl-tRNA(Thr) + L-Tryptophanyl-tRNA(Trp) + 43 L-Valyl-tRNA(Val) + 25 L-Aspartyl-tRNA(Asp) + 42 L-Glutamyl-tRNA(Glu) → 2258 H+ + 2258 Phosphate + 1129 ADP + 1129 GDP + 15 tRNA(Tyr) + 51 tRNA(Ala) + 22 tRNA(Arg) + 22 tRNA(Asn) + 5 tRNA(Cys) + 14 tRNA(Gln) + 42 tRNA(Gly) + 17 tRNA(His) + 43 tRNA(Ile) + 53 tRNA(Leu) + 38 tRNA(Lys) + 18 tRNA(Met) + 18 tRNA(Phe) + 25 tRNA(Pro) + 37 tRNA(Ser) + 33 tRNA(Thr) + tRNA(Trp) + 43 tRNA(Val) + 25 tRNA(Asp) + 42 tRNA (Glu) + PAS_chr3_0085_peptide in the cytoplasm. r_PAS_chr3_0085_peptide_translation, no gene assigned.
- 2430 H2O + 1215 ATP + 1215 GTP + 27 L-Tyrosyl-tRNA(Tyr) + 32 L-Alanyl-tRNA(Ala) + 18 L-Arginyl-tRNA(Arg) + 38 L-Asparaginyl-tRNA(Asn) + 6 L-Cysteinyl-tRNA(Cys) + 25 L-Glutaminyl-tRNA(Gln) + 41 Glycyl-tRNA(Gly) + 19 L-Histidyl-tRNA(His) + 48 L-Isoleucyl-tRNA(Ile) + 54 L-Leucyl-tRNA(Leu) + 29 L-Lysine-tRNA (Lys) + 18 L-Methionyl-tRNA (Met) + 28 L-Phenylalanyl-tRNA(Phe) + 25 L-Prolyl-tRNA(Pro) + 48 L-Seryl-tRNA(Ser) + 33 L-Threonyl-tRNA(Thr) + 5 L-Tryptophanyl-tRNA(Trp) + 45 L-Valyl-tRNA(Val) + 34 L-Aspartyl-tRNA(Asp) + 34 L-Glutamyl-tRNA(Glu) → 2430 H+ + 2430 Phosphate + 1215 ADP + 1215 GDP + 27 tRNA(Tyr) + 32 tRNA(Ala) + 18 tRNA(Arg) + 38 tRNA(Asn) + 6 tRNA(Cys) + 25 tRNA(Gln) + 41 tRNA(Gly) + 19 tRNA(His) + 48 tRNA(Ile) + 54 tRNA(Leu) + 29 tRNA(Lys) + 18 tRNA(Met) + 28 tRNA(Phe) + 25 tRNA(Pro) + 48 tRNA(Ser) + 33 tRNA(Thr) + 5 tRNA(Trp) + 45 tRNA(Val) + 34 tRNA(Asp) + 34 tRNA (Glu) + PAS_chr3_0095_peptide in the cytoplasm. r_PAS_chr3_0095_peptide_translation, no gene assigned.
- 1550 H2O + 775 ATP + 775 GTP + 13 L-Tyrosyl-tRNA(Tyr) + 31 L-Alanyl-tRNA(Ala) + 16 L-Arginyl-tRNA(Arg) + 19 L-Asparaginyl-tRNA(Asn) + 13 L-Glutaminyl-tRNA(Gln) + 30 Glycyl-tRNA(Gly) + 4 L-Histidyl-tRNA(His) + 26 L-Isoleucyl-tRNA(Ile) + 47 L-Leucyl-tRNA(Leu) + 28 L-Lysine-tRNA (Lys) + 7 L-Methionyl-tRNA (Met) + 15 L-Phenylalanyl-tRNA(Phe) + 15 L-Prolyl-tRNA(Pro) + 38 L-Seryl-tRNA(Ser) + 26 L-Threonyl-tRNA(Thr) + 2 L-Tryptophanyl-tRNA(Trp) + 24 L-Valyl-tRNA(Val) + 14 L-Aspartyl-tRNA(Asp) + 19 L-Glutamyl-tRNA(Glu) → 1550 H+ + 1550 Phosphate + 775 ADP + 775 GDP + 13 tRNA(Tyr) + 31 tRNA(Ala) + 16 tRNA(Arg) + 19 tRNA(Asn) + 13 tRNA(Gln) + 30 tRNA(Gly) + 4 tRNA(His) + 26 tRNA(Ile) + 47 tRNA(Leu) + 28 tRNA(Lys) + 7 tRNA(Met) + 15 tRNA(Phe) + 15 tRNA(Pro) + 38 tRNA(Ser) + 26 tRNA(Thr) + 2 tRNA(Trp) + 24 tRNA(Val) + 14 tRNA(Asp) + 19 tRNA (Glu) + PAS_chr3_0099_peptide in the cytoplasm. r_PAS_chr3_0099_peptide_translation, no gene assigned.
- 1214 H2O + 607 ATP + 607 GTP + 15 L-Tyrosyl-tRNA(Tyr) + 17 L-Alanyl-tRNA(Ala) + 7 L-Arginyl-tRNA(Arg) + 10 L-Asparaginyl-tRNA(Asn) + 3 L-Cysteinyl-tRNA(Cys) + 14 L-Glutaminyl-tRNA(Gln) + 28 Glycyl-tRNA(Gly) + 5 L-Histidyl-tRNA(His) + 22 L-Isoleucyl-tRNA(Ile) + 27 L-Leucyl-tRNA(Leu) + 26 L-Lysine-tRNA (Lys) + 7 L-Methionyl-tRNA (Met) + 16 L-Phenylalanyl-tRNA(Phe) + 10 L-Prolyl-tRNA(Pro) + 30 L-Seryl-tRNA(Ser) + 20 L-Threonyl-tRNA(Thr) + 5 L-Tryptophanyl-tRNA(Trp) + 19 L-Valyl-tRNA(Val) + 9 L-Aspartyl-tRNA(Asp) + 13 L-Glutamyl-tRNA(Glu) → 1214 H+ + 1214 Phosphate + 607 ADP + 607 GDP + 15 tRNA(Tyr) + 17 tRNA(Ala) + 7 tRNA(Arg) + 10 tRNA(Asn) + 3 tRNA(Cys) + 14 tRNA(Gln) + 28 tRNA(Gly) + 5 tRNA(His) + 22 tRNA(Ile) + 27 tRNA(Leu) + 26 tRNA(Lys) + 7 tRNA(Met) + 16 tRNA(Phe) + 10 tRNA(Pro) + 30 tRNA(Ser) + 20 tRNA(Thr) + 5 tRNA(Trp) + 19 tRNA(Val) + 9 tRNA(Asp) + 13 tRNA (Glu) + PAS_chr3_0100_peptide in the cytoplasm. r_PAS_chr3_0100_peptide_translation, no gene assigned.
- 734 H2O + 367 ATP + 367 GTP + 6 L-Tyrosyl-tRNA(Tyr) + 5 L-Alanyl-tRNA(Ala) + 9 L-Arginyl-tRNA(Arg) + 9 L-Asparaginyl-tRNA(Asn) + 3 L-Glutaminyl-tRNA(Gln) + 10 Glycyl-tRNA(Gly) + 16 L-Histidyl-tRNA(His) + 9 L-Isoleucyl-tRNA(Ile) + 13 L-Leucyl-tRNA(Leu) + 12 L-Lysine-tRNA (Lys) + 2 L-Methionyl-tRNA (Met) + 12 L-Phenylalanyl-tRNA(Phe) + 10 L-Prolyl-tRNA(Pro) + 13 L-Seryl-tRNA(Ser) + 14 L-Threonyl-tRNA(Thr) + 3 L-Tryptophanyl-tRNA(Trp) + 11 L-Valyl-tRNA(Val) + 14 L-Aspartyl-tRNA(Asp) + 12 L-Glutamyl-tRNA(Glu) → 734 H+ + 734 Phosphate + 367 ADP + 367 GDP + 6 tRNA(Tyr) + 5 tRNA(Ala) + 9 tRNA(Arg) + 9 tRNA(Asn) + 3 tRNA(Gln) + 10 tRNA(Gly) + 16 tRNA(His) + 9 tRNA(Ile) + 13 tRNA(Leu) + 12 tRNA(Lys) + 2 tRNA(Met) + 12 tRNA(Phe) + 10 tRNA(Pro) + 13 tRNA(Ser) + 14 tRNA(Thr) + 3 tRNA(Trp) + 11 tRNA(Val) + 14 tRNA(Asp) + 12 tRNA (Glu) + PAS_chr3_0104_peptide in the cytoplasm. r_PAS_chr3_0104_peptide_translation, no gene assigned.
- 1982 H2O + 991 ATP + 991 GTP + 27 L-Tyrosyl-tRNA(Tyr) + 26 L-Alanyl-tRNA(Ala) + 13 L-Arginyl-tRNA(Arg) + 24 L-Asparaginyl-tRNA(Asn) + 4 L-Cysteinyl-tRNA(Cys) + 23 L-Glutaminyl-tRNA(Gln) + 32 Glycyl-tRNA(Gly) + 9 L-Histidyl-tRNA(His) + 16 L-Isoleucyl-tRNA(Ile) + 51 L-Leucyl-tRNA(Leu) + 40 L-Lysine-tRNA (Lys) + 14 L-Methionyl-tRNA (Met) + 29 L-Phenylalanyl-tRNA(Phe) + 24 L-Prolyl-tRNA(Pro) + 43 L-Seryl-tRNA(Ser) + 27 L-Threonyl-tRNA(Thr) + 8 L-Tryptophanyl-tRNA(Trp) + 29 L-Valyl-tRNA(Val) + 31 L-Aspartyl-tRNA(Asp) + 25 L-Glutamyl-tRNA(Glu) → 1982 H+ + 1982 Phosphate + 991 ADP + 991 GDP + 27 tRNA(Tyr) + 26 tRNA(Ala) + 13 tRNA(Arg) + 24 tRNA(Asn) + 4 tRNA(Cys) + 23 tRNA(Gln) + 32 tRNA(Gly) + 9 tRNA(His) + 16 tRNA(Ile) + 51 tRNA(Leu) + 40 tRNA(Lys) + 14 tRNA(Met) + 29 tRNA(Phe) + 24 tRNA(Pro) + 43 tRNA(Ser) + 27 tRNA(Thr) + 8 tRNA(Trp) + 29 tRNA(Val) + 31 tRNA(Asp) + 25 tRNA (Glu) + PAS_chr3_0107_peptide in the cytoplasm. r_PAS_chr3_0107_peptide_translation, no gene assigned.
- 1974 H2O + 987 ATP + 987 GTP + 22 L-Tyrosyl-tRNA(Tyr) + 34 L-Alanyl-tRNA(Ala) + 23 L-Arginyl-tRNA(Arg) + 22 L-Asparaginyl-tRNA(Asn) + 9 L-Cysteinyl-tRNA(Cys) + 11 L-Glutaminyl-tRNA(Gln) + 34 Glycyl-tRNA(Gly) + 9 L-Histidyl-tRNA(His) + 34 L-Isoleucyl-tRNA(Ile) + 60 L-Leucyl-tRNA(Leu) + 32 L-Lysine-tRNA (Lys) + 11 L-Methionyl-tRNA (Met) + 19 L-Phenylalanyl-tRNA(Phe) + 24 L-Prolyl-tRNA(Pro) + 25 L-Seryl-tRNA(Ser) + 20 L-Threonyl-tRNA(Thr) + 5 L-Tryptophanyl-tRNA(Trp) + 38 L-Valyl-tRNA(Val) + 34 L-Aspartyl-tRNA(Asp) + 27 L-Glutamyl-tRNA(Glu) → 1974 H+ + 1974 Phosphate + 987 ADP + 987 GDP + 22 tRNA(Tyr) + 34 tRNA(Ala) + 23 tRNA(Arg) + 22 tRNA(Asn) + 9 tRNA(Cys) + 11 tRNA(Gln) + 34 tRNA(Gly) + 9 tRNA(His) + 34 tRNA(Ile) + 60 tRNA(Leu) + 32 tRNA(Lys) + 11 tRNA(Met) + 19 tRNA(Phe) + 24 tRNA(Pro) + 25 tRNA(Ser) + 20 tRNA(Thr) + 5 tRNA(Trp) + 38 tRNA(Val) + 34 tRNA(Asp) + 27 tRNA (Glu) + PAS_chr3_0124_peptide in the cytoplasm. r_PAS_chr3_0124_peptide_translation, no gene assigned.
- 2358 H2O + 1179 ATP + 1179 GTP + 23 L-Tyrosyl-tRNA(Tyr) + 56 L-Alanyl-tRNA(Ala) + 18 L-Arginyl-tRNA(Arg) + 24 L-Asparaginyl-tRNA(Asn) + 12 L-Cysteinyl-tRNA(Cys) + 19 L-Glutaminyl-tRNA(Gln) + 51 Glycyl-tRNA(Gly) + 13 L-Histidyl-tRNA(His) + 45 L-Isoleucyl-tRNA(Ile) + 61 L-Leucyl-tRNA(Leu) + 27 L-Lysine-tRNA (Lys) + 16 L-Methionyl-tRNA (Met) + 29 L-Phenylalanyl-tRNA(Phe) + 18 L-Prolyl-tRNA(Pro) + 34 L-Seryl-tRNA(Ser) + 34 L-Threonyl-tRNA(Thr) + 10 L-Tryptophanyl-tRNA(Trp) + 42 L-Valyl-tRNA(Val) + 24 L-Aspartyl-tRNA(Asp) + 33 L-Glutamyl-tRNA(Glu) → 2358 H+ + 2358 Phosphate + 1179 ADP + 1179 GDP + 23 tRNA(Tyr) + 56 tRNA(Ala) + 18 tRNA(Arg) + 24 tRNA(Asn) + 12 tRNA(Cys) + 19 tRNA(Gln) + 51 tRNA(Gly) + 13 tRNA(His) + 45 tRNA(Ile) + 61 tRNA(Leu) + 27 tRNA(Lys) + 16 tRNA(Met) + 29 tRNA(Phe) + 18 tRNA(Pro) + 34 tRNA(Ser) + 34 tRNA(Thr) + 10 tRNA(Trp) + 42 tRNA(Val) + 24 tRNA(Asp) + 33 tRNA (Glu) + PAS_chr3_0141_peptide in the cytoplasm. r_PAS_chr3_0141_peptide_translation, no gene assigned.
- 2362 H2O + 1181 ATP + 1181 GTP + 17 L-Tyrosyl-tRNA(Tyr) + 43 L-Alanyl-tRNA(Ala) + 26 L-Arginyl-tRNA(Arg) + 32 L-Asparaginyl-tRNA(Asn) + 9 L-Cysteinyl-tRNA(Cys) + 26 L-Glutaminyl-tRNA(Gln) + 29 Glycyl-tRNA(Gly) + 8 L-Histidyl-tRNA(His) + 43 L-Isoleucyl-tRNA(Ile) + 59 L-Leucyl-tRNA(Leu) + 39 L-Lysine-tRNA (Lys) + 13 L-Methionyl-tRNA (Met) + 27 L-Phenylalanyl-tRNA(Phe) + 32 L-Prolyl-tRNA(Pro) + 31 L-Seryl-tRNA(Ser) + 41 L-Threonyl-tRNA(Thr) + 4 L-Tryptophanyl-tRNA(Trp) + 35 L-Valyl-tRNA(Val) + 36 L-Aspartyl-tRNA(Asp) + 40 L-Glutamyl-tRNA(Glu) → 2362 H+ + 2362 Phosphate + 1181 ADP + 1181 GDP + 17 tRNA(Tyr) + 43 tRNA(Ala) + 26 tRNA(Arg) + 32 tRNA(Asn) + 9 tRNA(Cys) + 26 tRNA(Gln) + 29 tRNA(Gly) + 8 tRNA(His) + 43 tRNA(Ile) + 59 tRNA(Leu) + 39 tRNA(Lys) + 13 tRNA(Met) + 27 tRNA(Phe) + 32 tRNA(Pro) + 31 tRNA(Ser) + 41 tRNA(Thr) + 4 tRNA(Trp) + 35 tRNA(Val) + 36 tRNA(Asp) + 40 tRNA (Glu) + PAS_chr3_0144_peptide in the cytoplasm. r_PAS_chr3_0144_peptide_translation, no gene assigned.
- 978 H2O + 489 ATP + 489 GTP + 4 L-Tyrosyl-tRNA(Tyr) + 16 L-Alanyl-tRNA(Ala) + 11 L-Arginyl-tRNA(Arg) + 7 L-Asparaginyl-tRNA(Asn) + 2 L-Cysteinyl-tRNA(Cys) + 7 L-Glutaminyl-tRNA(Gln) + 17 Glycyl-tRNA(Gly) + 6 L-Histidyl-tRNA(His) + 22 L-Isoleucyl-tRNA(Ile) + 29 L-Leucyl-tRNA(Leu) + 15 L-Lysine-tRNA (Lys) + 5 L-Methionyl-tRNA (Met) + 7 L-Phenylalanyl-tRNA(Phe) + 15 L-Prolyl-tRNA(Pro) + 17 L-Seryl-tRNA(Ser) + 13 L-Threonyl-tRNA(Thr) + 3 L-Tryptophanyl-tRNA(Trp) + 23 L-Valyl-tRNA(Val) + 13 L-Aspartyl-tRNA(Asp) + 12 L-Glutamyl-tRNA(Glu) → 978 H+ + 978 Phosphate + 489 ADP + 489 GDP + 4 tRNA(Tyr) + 16 tRNA(Ala) + 11 tRNA(Arg) + 7 tRNA(Asn) + 2 tRNA(Cys) + 7 tRNA(Gln) + 17 tRNA(Gly) + 6 tRNA(His) + 22 tRNA(Ile) + 29 tRNA(Leu) + 15 tRNA(Lys) + 5 tRNA(Met) + 7 tRNA(Phe) + 15 tRNA(Pro) + 17 tRNA(Ser) + 13 tRNA(Thr) + 3 tRNA(Trp) + 23 tRNA(Val) + 13 tRNA(Asp) + 12 tRNA (Glu) + PAS_chr3_0156_peptide in the cytoplasm. r_PAS_chr3_0156_peptide_translation, no gene assigned.
- 862 H2O + 431 ATP + 431 GTP + 7 L-Tyrosyl-tRNA(Tyr) + 8 L-Alanyl-tRNA(Ala) + 19 L-Arginyl-tRNA(Arg) + 10 L-Asparaginyl-tRNA(Asn) + 4 L-Cysteinyl-tRNA(Cys) + 11 L-Glutaminyl-tRNA(Gln) + 9 Glycyl-tRNA(Gly) + 3 L-Histidyl-tRNA(His) + 18 L-Isoleucyl-tRNA(Ile) + 18 L-Leucyl-tRNA(Leu) + 13 L-Lysine-tRNA (Lys) + 8 L-Methionyl-tRNA (Met) + 9 L-Phenylalanyl-tRNA(Phe) + 10 L-Prolyl-tRNA(Pro) + 19 L-Seryl-tRNA(Ser) + 10 L-Threonyl-tRNA(Thr) + 2 L-Tryptophanyl-tRNA(Trp) + 10 L-Valyl-tRNA(Val) + 9 L-Aspartyl-tRNA(Asp) + 18 L-Glutamyl-tRNA(Glu) → 862 H+ + 862 Phosphate + 431 ADP + 431 GDP + 7 tRNA(Tyr) + 8 tRNA(Ala) + 19 tRNA(Arg) + 10 tRNA(Asn) + 4 tRNA(Cys) + 11 tRNA(Gln) + 9 tRNA(Gly) + 3 tRNA(His) + 18 tRNA(Ile) + 18 tRNA(Leu) + 13 tRNA(Lys) + 8 tRNA(Met) + 9 tRNA(Phe) + 10 tRNA(Pro) + 19 tRNA(Ser) + 10 tRNA(Thr) + 2 tRNA(Trp) + 10 tRNA(Val) + 9 tRNA(Asp) + 18 tRNA (Glu) + PAS_chr3_0157_peptide in the cytoplasm. r_PAS_chr3_0157_peptide_translation, no gene assigned.
- 1634 H2O + 817 ATP + 817 GTP + 11 L-Tyrosyl-tRNA(Tyr) + 24 L-Alanyl-tRNA(Ala) + 13 L-Arginyl-tRNA(Arg) + 7 L-Asparaginyl-tRNA(Asn) + 3 L-Cysteinyl-tRNA(Cys) + 21 L-Glutaminyl-tRNA(Gln) + 22 Glycyl-tRNA(Gly) + 11 L-Histidyl-tRNA(His) + 26 L-Isoleucyl-tRNA(Ile) + 28 L-Leucyl-tRNA(Leu) + 37 L-Lysine-tRNA (Lys) + 10 L-Methionyl-tRNA (Met) + 34 L-Phenylalanyl-tRNA(Phe) + 21 L-Prolyl-tRNA(Pro) + 29 L-Seryl-tRNA(Ser) + 27 L-Threonyl-tRNA(Thr) + 2 L-Tryptophanyl-tRNA(Trp) + 24 L-Valyl-tRNA(Val) + 36 L-Aspartyl-tRNA(Asp) + 22 L-Glutamyl-tRNA(Glu) → 1634 H+ + 1634 Phosphate + 817 ADP + 817 GDP + 11 tRNA(Tyr) + 24 tRNA(Ala) + 13 tRNA(Arg) + 7 tRNA(Asn) + 3 tRNA(Cys) + 21 tRNA(Gln) + 22 tRNA(Gly) + 11 tRNA(His) + 26 tRNA(Ile) + 28 tRNA(Leu) + 37 tRNA(Lys) + 10 tRNA(Met) + 34 tRNA(Phe) + 21 tRNA(Pro) + 29 tRNA(Ser) + 27 tRNA(Thr) + 2 tRNA(Trp) + 24 tRNA(Val) + 36 tRNA(Asp) + 22 tRNA (Glu) + PAS_chr3_0165_peptide in the cytoplasm. r_PAS_chr3_0165_peptide_translation, no gene assigned.
- 2634 H2O + 1317 ATP + 1317 GTP + 27 L-Tyrosyl-tRNA(Tyr) + 47 L-Alanyl-tRNA(Ala) + 30 L-Arginyl-tRNA(Arg) + 26 L-Asparaginyl-tRNA(Asn) + 2 L-Cysteinyl-tRNA(Cys) + 28 L-Glutaminyl-tRNA(Gln) + 41 Glycyl-tRNA(Gly) + 13 L-Histidyl-tRNA(His) + 41 L-Isoleucyl-tRNA(Ile) + 77 L-Leucyl-tRNA(Leu) + 51 L-Lysine-tRNA (Lys) + 19 L-Methionyl-tRNA (Met) + 33 L-Phenylalanyl-tRNA(Phe) + 26 L-Prolyl-tRNA(Pro) + 37 L-Seryl-tRNA(Ser) + 32 L-Threonyl-tRNA(Thr) + 7 L-Tryptophanyl-tRNA(Trp) + 38 L-Valyl-tRNA(Val) + 37 L-Aspartyl-tRNA(Asp) + 46 L-Glutamyl-tRNA(Glu) → 2634 H+ + 2634 Phosphate + 1317 ADP + 1317 GDP + 27 tRNA(Tyr) + 47 tRNA(Ala) + 30 tRNA(Arg) + 26 tRNA(Asn) + 2 tRNA(Cys) + 28 tRNA(Gln) + 41 tRNA(Gly) + 13 tRNA(His) + 41 tRNA(Ile) + 77 tRNA(Leu) + 51 tRNA(Lys) + 19 tRNA(Met) + 33 tRNA(Phe) + 26 tRNA(Pro) + 37 tRNA(Ser) + 32 tRNA(Thr) + 7 tRNA(Trp) + 38 tRNA(Val) + 37 tRNA(Asp) + 46 tRNA (Glu) + PAS_chr3_0166_peptide in the cytoplasm. r_PAS_chr3_0166_peptide_translation, no gene assigned.
- 830 H2O + 415 ATP + 415 GTP + 5 L-Tyrosyl-tRNA(Tyr) + 16 L-Alanyl-tRNA(Ala) + 15 L-Arginyl-tRNA(Arg) + 7 L-Asparaginyl-tRNA(Asn) + 5 L-Cysteinyl-tRNA(Cys) + 7 L-Glutaminyl-tRNA(Gln) + 14 Glycyl-tRNA(Gly) + 4 L-Histidyl-tRNA(His) + 13 L-Isoleucyl-tRNA(Ile) + 21 L-Leucyl-tRNA(Leu) + 9 L-Lysine-tRNA (Lys) + 9 L-Methionyl-tRNA (Met) + 4 L-Phenylalanyl-tRNA(Phe) + 9 L-Prolyl-tRNA(Pro) + 10 L-Seryl-tRNA(Ser) + 14 L-Threonyl-tRNA(Thr) + 13 L-Valyl-tRNA(Val) + 15 L-Aspartyl-tRNA(Asp) + 17 L-Glutamyl-tRNA(Glu) → 830 H+ + 830 Phosphate + 415 ADP + 415 GDP + 5 tRNA(Tyr) + 16 tRNA(Ala) + 15 tRNA(Arg) + 7 tRNA(Asn) + 5 tRNA(Cys) + 7 tRNA(Gln) + 14 tRNA(Gly) + 4 tRNA(His) + 13 tRNA(Ile) + 21 tRNA(Leu) + 9 tRNA(Lys) + 9 tRNA(Met) + 4 tRNA(Phe) + 9 tRNA(Pro) + 10 tRNA(Ser) + 14 tRNA(Thr) + 13 tRNA(Val) + 15 tRNA(Asp) + 17 tRNA (Glu) + PAS_chr3_0167_peptide in the cytoplasm. r_PAS_chr3_0167_peptide_translation, no gene assigned.
- 1262 H2O + 631 ATP + 631 GTP + 9 L-Tyrosyl-tRNA(Tyr) + 12 L-Alanyl-tRNA(Ala) + 17 L-Arginyl-tRNA(Arg) + 16 L-Asparaginyl-tRNA(Asn) + 3 L-Cysteinyl-tRNA(Cys) + 14 L-Glutaminyl-tRNA(Gln) + 19 Glycyl-tRNA(Gly) + 12 L-Histidyl-tRNA(His) + 20 L-Isoleucyl-tRNA(Ile) + 35 L-Leucyl-tRNA(Leu) + 22 L-Lysine-tRNA (Lys) + 10 L-Methionyl-tRNA (Met) + 11 L-Phenylalanyl-tRNA(Phe) + 12 L-Prolyl-tRNA(Pro) + 13 L-Seryl-tRNA(Ser) + 15 L-Threonyl-tRNA(Thr) + 7 L-Tryptophanyl-tRNA(Trp) + 23 L-Valyl-tRNA(Val) + 20 L-Aspartyl-tRNA(Asp) + 25 L-Glutamyl-tRNA(Glu) → 1262 H+ + 1262 Phosphate + 631 ADP + 631 GDP + 9 tRNA(Tyr) + 12 tRNA(Ala) + 17 tRNA(Arg) + 16 tRNA(Asn) + 3 tRNA(Cys) + 14 tRNA(Gln) + 19 tRNA(Gly) + 12 tRNA(His) + 20 tRNA(Ile) + 35 tRNA(Leu) + 22 tRNA(Lys) + 10 tRNA(Met) + 11 tRNA(Phe) + 12 tRNA(Pro) + 13 tRNA(Ser) + 15 tRNA(Thr) + 7 tRNA(Trp) + 23 tRNA(Val) + 20 tRNA(Asp) + 25 tRNA (Glu) + PAS_chr3_0169_peptide in the cytoplasm. r_PAS_chr3_0169_peptide_translation, no gene assigned.
- 1718 H2O + 859 ATP + 859 GTP + 10 L-Tyrosyl-tRNA(Tyr) + 45 L-Alanyl-tRNA(Ala) + 11 L-Arginyl-tRNA(Arg) + 24 L-Asparaginyl-tRNA(Asn) + 7 L-Cysteinyl-tRNA(Cys) + 12 L-Glutaminyl-tRNA(Gln) + 37 Glycyl-tRNA(Gly) + 3 L-Histidyl-tRNA(His) + 28 L-Isoleucyl-tRNA(Ile) + 35 L-Leucyl-tRNA(Leu) + 29 L-Lysine-tRNA (Lys) + 10 L-Methionyl-tRNA (Met) + 15 L-Phenylalanyl-tRNA(Phe) + 13 L-Prolyl-tRNA(Pro) + 38 L-Seryl-tRNA(Ser) + 29 L-Threonyl-tRNA(Thr) + 3 L-Tryptophanyl-tRNA(Trp) + 32 L-Valyl-tRNA(Val) + 27 L-Aspartyl-tRNA(Asp) + 21 L-Glutamyl-tRNA(Glu) → 1718 H+ + 1718 Phosphate + 859 ADP + 859 GDP + 10 tRNA(Tyr) + 45 tRNA(Ala) + 11 tRNA(Arg) + 24 tRNA(Asn) + 7 tRNA(Cys) + 12 tRNA(Gln) + 37 tRNA(Gly) + 3 tRNA(His) + 28 tRNA(Ile) + 35 tRNA(Leu) + 29 tRNA(Lys) + 10 tRNA(Met) + 15 tRNA(Phe) + 13 tRNA(Pro) + 38 tRNA(Ser) + 29 tRNA(Thr) + 3 tRNA(Trp) + 32 tRNA(Val) + 27 tRNA(Asp) + 21 tRNA (Glu) + PAS_chr3_0176_peptide in the cytoplasm. r_PAS_chr3_0176_peptide_translation, no gene assigned.
- 1178 H2O + 589 ATP + 589 GTP + 8 L-Tyrosyl-tRNA(Tyr) + 33 L-Alanyl-tRNA(Ala) + 11 L-Arginyl-tRNA(Arg) + 7 L-Asparaginyl-tRNA(Asn) + 2 L-Cysteinyl-tRNA(Cys) + 8 L-Glutaminyl-tRNA(Gln) + 31 Glycyl-tRNA(Gly) + L-Histidyl-tRNA(His) + 14 L-Isoleucyl-tRNA(Ile) + 31 L-Leucyl-tRNA(Leu) + 24 L-Lysine-tRNA (Lys) + 8 L-Methionyl-tRNA (Met) + 15 L-Phenylalanyl-tRNA(Phe) + 13 L-Prolyl-tRNA(Pro) + 20 L-Seryl-tRNA(Ser) + 21 L-Threonyl-tRNA(Thr) + L-Tryptophanyl-tRNA(Trp) + 27 L-Valyl-tRNA(Val) + 11 L-Aspartyl-tRNA(Asp) + 8 L-Glutamyl-tRNA(Glu) → 1178 H+ + 1178 Phosphate + 589 ADP + 589 GDP + 8 tRNA(Tyr) + 33 tRNA(Ala) + 11 tRNA(Arg) + 7 tRNA(Asn) + 2 tRNA(Cys) + 8 tRNA(Gln) + 31 tRNA(Gly) + tRNA(His) + 14 tRNA(Ile) + 31 tRNA(Leu) + 24 tRNA(Lys) + 8 tRNA(Met) + 15 tRNA(Phe) + 13 tRNA(Pro) + 20 tRNA(Ser) + 21 tRNA(Thr) + tRNA(Trp) + 27 tRNA(Val) + 11 tRNA(Asp) + 8 tRNA (Glu) + PAS_chr3_0177_peptide in the cytoplasm. r_PAS_chr3_0177_peptide_translation, no gene assigned.
- 2530 H2O + 1265 ATP + 1265 GTP + 15 L-Tyrosyl-tRNA(Tyr) + 50 L-Alanyl-tRNA(Ala) + 35 L-Arginyl-tRNA(Arg) + 24 L-Asparaginyl-tRNA(Asn) + 9 L-Cysteinyl-tRNA(Cys) + 14 L-Glutaminyl-tRNA(Gln) + 44 Glycyl-tRNA(Gly) + 14 L-Histidyl-tRNA(His) + 39 L-Isoleucyl-tRNA(Ile) + 56 L-Leucyl-tRNA(Leu) + 35 L-Lysine-tRNA (Lys) + 17 L-Methionyl-tRNA (Met) + 28 L-Phenylalanyl-tRNA(Phe) + 38 L-Prolyl-tRNA(Pro) + 47 L-Seryl-tRNA(Ser) + 35 L-Threonyl-tRNA(Thr) + 4 L-Tryptophanyl-tRNA(Trp) + 52 L-Valyl-tRNA(Val) + 36 L-Aspartyl-tRNA(Asp) + 40 L-Glutamyl-tRNA(Glu) → 2530 H+ + 2530 Phosphate + 1265 ADP + 1265 GDP + 15 tRNA(Tyr) + 50 tRNA(Ala) + 35 tRNA(Arg) + 24 tRNA(Asn) + 9 tRNA(Cys) + 14 tRNA(Gln) + 44 tRNA(Gly) + 14 tRNA(His) + 39 tRNA(Ile) + 56 tRNA(Leu) + 35 tRNA(Lys) + 17 tRNA(Met) + 28 tRNA(Phe) + 38 tRNA(Pro) + 47 tRNA(Ser) + 35 tRNA(Thr) + 4 tRNA(Trp) + 52 tRNA(Val) + 36 tRNA(Asp) + 40 tRNA (Glu) + PAS_chr3_0181_peptide in the cytoplasm. r_PAS_chr3_0181_peptide_translation, no gene assigned.
- 1974 H2O + 987 ATP + 987 GTP + 29 L-Tyrosyl-tRNA(Tyr) + 24 L-Alanyl-tRNA(Ala) + 14 L-Arginyl-tRNA(Arg) + 31 L-Asparaginyl-tRNA(Asn) + 6 L-Cysteinyl-tRNA(Cys) + 28 L-Glutaminyl-tRNA(Gln) + 29 Glycyl-tRNA(Gly) + 13 L-Histidyl-tRNA(His) + 26 L-Isoleucyl-tRNA(Ile) + 38 L-Leucyl-tRNA(Leu) + 42 L-Lysine-tRNA (Lys) + 11 L-Methionyl-tRNA (Met) + 21 L-Phenylalanyl-tRNA(Phe) + 23 L-Prolyl-tRNA(Pro) + 39 L-Seryl-tRNA(Ser) + 24 L-Threonyl-tRNA(Thr) + 3 L-Tryptophanyl-tRNA(Trp) + 38 L-Valyl-tRNA(Val) + 26 L-Aspartyl-tRNA(Asp) + 28 L-Glutamyl-tRNA(Glu) → 1974 H+ + 1974 Phosphate + 987 ADP + 987 GDP + 29 tRNA(Tyr) + 24 tRNA(Ala) + 14 tRNA(Arg) + 31 tRNA(Asn) + 6 tRNA(Cys) + 28 tRNA(Gln) + 29 tRNA(Gly) + 13 tRNA(His) + 26 tRNA(Ile) + 38 tRNA(Leu) + 42 tRNA(Lys) + 11 tRNA(Met) + 21 tRNA(Phe) + 23 tRNA(Pro) + 39 tRNA(Ser) + 24 tRNA(Thr) + 3 tRNA(Trp) + 38 tRNA(Val) + 26 tRNA(Asp) + 28 tRNA (Glu) + PAS_chr3_0184_peptide in the cytoplasm. r_PAS_chr3_0184_peptide_translation, no gene assigned.
- 2246 H2O + 1123 ATP + 1123 GTP + 12 L-Tyrosyl-tRNA(Tyr) + 45 L-Alanyl-tRNA(Ala) + 18 L-Arginyl-tRNA(Arg) + 25 L-Asparaginyl-tRNA(Asn) + 3 L-Cysteinyl-tRNA(Cys) + 22 L-Glutaminyl-tRNA(Gln) + 42 Glycyl-tRNA(Gly) + 12 L-Histidyl-tRNA(His) + 43 L-Isoleucyl-tRNA(Ile) + 53 L-Leucyl-tRNA(Leu) + 35 L-Lysine-tRNA (Lys) + 11 L-Methionyl-tRNA (Met) + 28 L-Phenylalanyl-tRNA(Phe) + 24 L-Prolyl-tRNA(Pro) + 40 L-Seryl-tRNA(Ser) + 32 L-Threonyl-tRNA(Thr) + 6 L-Tryptophanyl-tRNA(Trp) + 46 L-Valyl-tRNA(Val) + 30 L-Aspartyl-tRNA(Asp) + 34 L-Glutamyl-tRNA(Glu) → 2246 H+ + 2246 Phosphate + 1123 ADP + 1123 GDP + 12 tRNA(Tyr) + 45 tRNA(Ala) + 18 tRNA(Arg) + 25 tRNA(Asn) + 3 tRNA(Cys) + 22 tRNA(Gln) + 42 tRNA(Gly) + 12 tRNA(His) + 43 tRNA(Ile) + 53 tRNA(Leu) + 35 tRNA(Lys) + 11 tRNA(Met) + 28 tRNA(Phe) + 24 tRNA(Pro) + 40 tRNA(Ser) + 32 tRNA(Thr) + 6 tRNA(Trp) + 46 tRNA(Val) + 30 tRNA(Asp) + 34 tRNA (Glu) + PAS_chr3_0188_peptide in the cytoplasm. r_PAS_chr3_0188_peptide_translation, no gene assigned.
- 1162 H2O + 581 ATP + 581 GTP + 10 L-Tyrosyl-tRNA(Tyr) + 19 L-Alanyl-tRNA(Ala) + 14 L-Arginyl-tRNA(Arg) + 6 L-Asparaginyl-tRNA(Asn) + 7 L-Cysteinyl-tRNA(Cys) + 7 L-Glutaminyl-tRNA(Gln) + 20 Glycyl-tRNA(Gly) + 6 L-Histidyl-tRNA(His) + 27 L-Isoleucyl-tRNA(Ile) + 26 L-Leucyl-tRNA(Leu) + 8 L-Lysine-tRNA (Lys) + 7 L-Methionyl-tRNA (Met) + 21 L-Phenylalanyl-tRNA(Phe) + 14 L-Prolyl-tRNA(Pro) + 24 L-Seryl-tRNA(Ser) + 18 L-Threonyl-tRNA(Thr) + 8 L-Tryptophanyl-tRNA(Trp) + 19 L-Valyl-tRNA(Val) + 13 L-Aspartyl-tRNA(Asp) + 16 L-Glutamyl-tRNA(Glu) → 1162 H+ + 1162 Phosphate + 581 ADP + 581 GDP + 10 tRNA(Tyr) + 19 tRNA(Ala) + 14 tRNA(Arg) + 6 tRNA(Asn) + 7 tRNA(Cys) + 7 tRNA(Gln) + 20 tRNA(Gly) + 6 tRNA(His) + 27 tRNA(Ile) + 26 tRNA(Leu) + 8 tRNA(Lys) + 7 tRNA(Met) + 21 tRNA(Phe) + 14 tRNA(Pro) + 24 tRNA(Ser) + 18 tRNA(Thr) + 8 tRNA(Trp) + 19 tRNA(Val) + 13 tRNA(Asp) + 16 tRNA (Glu) + PAS_chr3_0198_peptide in the cytoplasm. r_PAS_chr3_0198_peptide_translation, no gene assigned.
- 2122 H2O + 1061 ATP + 1061 GTP + 27 L-Tyrosyl-tRNA(Tyr) + 28 L-Alanyl-tRNA(Ala) + 25 L-Arginyl-tRNA(Arg) + 29 L-Asparaginyl-tRNA(Asn) + 7 L-Cysteinyl-tRNA(Cys) + 20 L-Glutaminyl-tRNA(Gln) + 26 Glycyl-tRNA(Gly) + 11 L-Histidyl-tRNA(His) + 39 L-Isoleucyl-tRNA(Ile) + 52 L-Leucyl-tRNA(Leu) + 36 L-Lysine-tRNA (Lys) + 10 L-Methionyl-tRNA (Met) + 23 L-Phenylalanyl-tRNA(Phe) + 20 L-Prolyl-tRNA(Pro) + 45 L-Seryl-tRNA(Ser) + 34 L-Threonyl-tRNA(Thr) + 6 L-Tryptophanyl-tRNA(Trp) + 27 L-Valyl-tRNA(Val) + 35 L-Aspartyl-tRNA(Asp) + 30 L-Glutamyl-tRNA(Glu) → 2122 H+ + 2122 Phosphate + 1061 ADP + 1061 GDP + 27 tRNA(Tyr) + 28 tRNA(Ala) + 25 tRNA(Arg) + 29 tRNA(Asn) + 7 tRNA(Cys) + 20 tRNA(Gln) + 26 tRNA(Gly) + 11 tRNA(His) + 39 tRNA(Ile) + 52 tRNA(Leu) + 36 tRNA(Lys) + 10 tRNA(Met) + 23 tRNA(Phe) + 20 tRNA(Pro) + 45 tRNA(Ser) + 34 tRNA(Thr) + 6 tRNA(Trp) + 27 tRNA(Val) + 35 tRNA(Asp) + 30 tRNA (Glu) + PAS_chr3_0199_peptide in the cytoplasm. r_PAS_chr3_0199_peptide_translation, no gene assigned.
- 1526 H2O + 763 ATP + 763 GTP + 30 L-Tyrosyl-tRNA(Tyr) + 13 L-Alanyl-tRNA(Ala) + 22 L-Arginyl-tRNA(Arg) + 22 L-Asparaginyl-tRNA(Asn) + 8 L-Cysteinyl-tRNA(Cys) + 9 L-Glutaminyl-tRNA(Gln) + 17 Glycyl-tRNA(Gly) + 12 L-Histidyl-tRNA(His) + 19 L-Isoleucyl-tRNA(Ile) + 25 L-Leucyl-tRNA(Leu) + 24 L-Lysine-tRNA (Lys) + 9 L-Methionyl-tRNA (Met) + 29 L-Phenylalanyl-tRNA(Phe) + 15 L-Prolyl-tRNA(Pro) + 27 L-Seryl-tRNA(Ser) + 19 L-Threonyl-tRNA(Thr) + 9 L-Tryptophanyl-tRNA(Trp) + 20 L-Valyl-tRNA(Val) + 26 L-Aspartyl-tRNA(Asp) + 26 L-Glutamyl-tRNA(Glu) → 1526 H+ + 1526 Phosphate + 763 ADP + 763 GDP + 30 tRNA(Tyr) + 13 tRNA(Ala) + 22 tRNA(Arg) + 22 tRNA(Asn) + 8 tRNA(Cys) + 9 tRNA(Gln) + 17 tRNA(Gly) + 12 tRNA(His) + 19 tRNA(Ile) + 25 tRNA(Leu) + 24 tRNA(Lys) + 9 tRNA(Met) + 29 tRNA(Phe) + 15 tRNA(Pro) + 27 tRNA(Ser) + 19 tRNA(Thr) + 9 tRNA(Trp) + 20 tRNA(Val) + 26 tRNA(Asp) + 26 tRNA (Glu) + PAS_chr3_0215_peptide in the cytoplasm. r_PAS_chr3_0215_peptide_translation, no gene assigned.
- 1666 H2O + 833 ATP + 833 GTP + 16 L-Tyrosyl-tRNA(Tyr) + 34 L-Alanyl-tRNA(Ala) + 21 L-Arginyl-tRNA(Arg) + 17 L-Asparaginyl-tRNA(Asn) + 5 L-Cysteinyl-tRNA(Cys) + 11 L-Glutaminyl-tRNA(Gln) + 31 Glycyl-tRNA(Gly) + 5 L-Histidyl-tRNA(His) + 24 L-Isoleucyl-tRNA(Ile) + 33 L-Leucyl-tRNA(Leu) + 28 L-Lysine-tRNA (Lys) + 6 L-Methionyl-tRNA (Met) + 22 L-Phenylalanyl-tRNA(Phe) + 20 L-Prolyl-tRNA(Pro) + 16 L-Seryl-tRNA(Ser) + 28 L-Threonyl-tRNA(Thr) + 4 L-Tryptophanyl-tRNA(Trp) + 34 L-Valyl-tRNA(Val) + 22 L-Aspartyl-tRNA(Asp) + 39 L-Glutamyl-tRNA(Glu) → 1666 H+ + 1666 Phosphate + 833 ADP + 833 GDP + 16 tRNA(Tyr) + 34 tRNA(Ala) + 21 tRNA(Arg) + 17 tRNA(Asn) + 5 tRNA(Cys) + 11 tRNA(Gln) + 31 tRNA(Gly) + 5 tRNA(His) + 24 tRNA(Ile) + 33 tRNA(Leu) + 28 tRNA(Lys) + 6 tRNA(Met) + 22 tRNA(Phe) + 20 tRNA(Pro) + 16 tRNA(Ser) + 28 tRNA(Thr) + 4 tRNA(Trp) + 34 tRNA(Val) + 22 tRNA(Asp) + 39 tRNA (Glu) + PAS_chr3_0216_peptide in the cytoplasm. r_PAS_chr3_0216_peptide_translation, no gene assigned.
- 1846 H2O + 923 ATP + 923 GTP + 22 L-Tyrosyl-tRNA(Tyr) + 15 L-Alanyl-tRNA(Ala) + 28 L-Arginyl-tRNA(Arg) + 21 L-Asparaginyl-tRNA(Asn) + 5 L-Cysteinyl-tRNA(Cys) + 14 L-Glutaminyl-tRNA(Gln) + 27 Glycyl-tRNA(Gly) + 17 L-Histidyl-tRNA(His) + 37 L-Isoleucyl-tRNA(Ile) + 49 L-Leucyl-tRNA(Leu) + 31 L-Lysine-tRNA (Lys) + 6 L-Methionyl-tRNA (Met) + 26 L-Phenylalanyl-tRNA(Phe) + 27 L-Prolyl-tRNA(Pro) + 31 L-Seryl-tRNA(Ser) + 26 L-Threonyl-tRNA(Thr) + 5 L-Tryptophanyl-tRNA(Trp) + 34 L-Valyl-tRNA(Val) + 17 L-Aspartyl-tRNA(Asp) + 23 L-Glutamyl-tRNA(Glu) → 1846 H+ + 1846 Phosphate + 923 ADP + 923 GDP + 22 tRNA(Tyr) + 15 tRNA(Ala) + 28 tRNA(Arg) + 21 tRNA(Asn) + 5 tRNA(Cys) + 14 tRNA(Gln) + 27 tRNA(Gly) + 17 tRNA(His) + 37 tRNA(Ile) + 49 tRNA(Leu) + 31 tRNA(Lys) + 6 tRNA(Met) + 26 tRNA(Phe) + 27 tRNA(Pro) + 31 tRNA(Ser) + 26 tRNA(Thr) + 5 tRNA(Trp) + 34 tRNA(Val) + 17 tRNA(Asp) + 23 tRNA (Glu) + PAS_chr3_0218_peptide in the cytoplasm. r_PAS_chr3_0218_peptide_translation, no gene assigned.
- 922 H2O + 461 ATP + 461 GTP + 16 L-Tyrosyl-tRNA(Tyr) + 17 L-Alanyl-tRNA(Ala) + 8 L-Arginyl-tRNA(Arg) + 10 L-Asparaginyl-tRNA(Asn) + L-Cysteinyl-tRNA(Cys) + 8 L-Glutaminyl-tRNA(Gln) + 10 Glycyl-tRNA(Gly) + 3 L-Histidyl-tRNA(His) + 12 L-Isoleucyl-tRNA(Ile) + 25 L-Leucyl-tRNA(Leu) + 10 L-Lysine-tRNA (Lys) + 5 L-Methionyl-tRNA (Met) + 14 L-Phenylalanyl-tRNA(Phe) + 14 L-Prolyl-tRNA(Pro) + 18 L-Seryl-tRNA(Ser) + 18 L-Threonyl-tRNA(Thr) + 7 L-Tryptophanyl-tRNA(Trp) + 24 L-Valyl-tRNA(Val) + 2 L-Aspartyl-tRNA(Asp) + 8 L-Glutamyl-tRNA(Glu) → 922 H+ + 922 Phosphate + 461 ADP + 461 GDP + 16 tRNA(Tyr) + 17 tRNA(Ala) + 8 tRNA(Arg) + 10 tRNA(Asn) + tRNA(Cys) + 8 tRNA(Gln) + 10 tRNA(Gly) + 3 tRNA(His) + 12 tRNA(Ile) + 25 tRNA(Leu) + 10 tRNA(Lys) + 5 tRNA(Met) + 14 tRNA(Phe) + 14 tRNA(Pro) + 18 tRNA(Ser) + 18 tRNA(Thr) + 7 tRNA(Trp) + 24 tRNA(Val) + 2 tRNA(Asp) + 8 tRNA (Glu) + PAS_chr3_0222_peptide in the cytoplasm. r_PAS_chr3_0222_peptide_translation, no gene assigned.
- 1966 H2O + 983 ATP + 983 GTP + 11 L-Tyrosyl-tRNA(Tyr) + 36 L-Alanyl-tRNA(Ala) + 17 L-Arginyl-tRNA(Arg) + 25 L-Asparaginyl-tRNA(Asn) + 4 L-Cysteinyl-tRNA(Cys) + 18 L-Glutaminyl-tRNA(Gln) + 45 Glycyl-tRNA(Gly) + 13 L-Histidyl-tRNA(His) + 32 L-Isoleucyl-tRNA(Ile) + 60 L-Leucyl-tRNA(Leu) + 27 L-Lysine-tRNA (Lys) + 6 L-Methionyl-tRNA (Met) + 19 L-Phenylalanyl-tRNA(Phe) + 17 L-Prolyl-tRNA(Pro) + 46 L-Seryl-tRNA(Ser) + 21 L-Threonyl-tRNA(Thr) + L-Tryptophanyl-tRNA(Trp) + 37 L-Valyl-tRNA(Val) + 27 L-Aspartyl-tRNA(Asp) + 29 L-Glutamyl-tRNA(Glu) → 1966 H+ + 1966 Phosphate + 983 ADP + 983 GDP + 11 tRNA(Tyr) + 36 tRNA(Ala) + 17 tRNA(Arg) + 25 tRNA(Asn) + 4 tRNA(Cys) + 18 tRNA(Gln) + 45 tRNA(Gly) + 13 tRNA(His) + 32 tRNA(Ile) + 60 tRNA(Leu) + 27 tRNA(Lys) + 6 tRNA(Met) + 19 tRNA(Phe) + 17 tRNA(Pro) + 46 tRNA(Ser) + 21 tRNA(Thr) + tRNA(Trp) + 37 tRNA(Val) + 27 tRNA(Asp) + 29 tRNA (Glu) + PAS_chr3_0225_peptide in the cytoplasm. r_PAS_chr3_0225_peptide_translation, no gene assigned.
- 2046 H2O + 1023 ATP + 1023 GTP + 13 L-Tyrosyl-tRNA(Tyr) + 26 L-Alanyl-tRNA(Ala) + 22 L-Arginyl-tRNA(Arg) + 19 L-Asparaginyl-tRNA(Asn) + 6 L-Cysteinyl-tRNA(Cys) + 7 L-Glutaminyl-tRNA(Gln) + 32 Glycyl-tRNA(Gly) + 6 L-Histidyl-tRNA(His) + 46 L-Isoleucyl-tRNA(Ile) + 71 L-Leucyl-tRNA(Leu) + 19 L-Lysine-tRNA (Lys) + 10 L-Methionyl-tRNA (Met) + 35 L-Phenylalanyl-tRNA(Phe) + 21 L-Prolyl-tRNA(Pro) + 58 L-Seryl-tRNA(Ser) + 36 L-Threonyl-tRNA(Thr) + 4 L-Tryptophanyl-tRNA(Trp) + 40 L-Valyl-tRNA(Val) + 19 L-Aspartyl-tRNA(Asp) + 21 L-Glutamyl-tRNA(Glu) → 2046 H+ + 2046 Phosphate + 1023 ADP + 1023 GDP + 13 tRNA(Tyr) + 26 tRNA(Ala) + 22 tRNA(Arg) + 19 tRNA(Asn) + 6 tRNA(Cys) + 7 tRNA(Gln) + 32 tRNA(Gly) + 6 tRNA(His) + 46 tRNA(Ile) + 71 tRNA(Leu) + 19 tRNA(Lys) + 10 tRNA(Met) + 35 tRNA(Phe) + 21 tRNA(Pro) + 58 tRNA(Ser) + 36 tRNA(Thr) + 4 tRNA(Trp) + 40 tRNA(Val) + 19 tRNA(Asp) + 21 tRNA (Glu) + PAS_chr3_0226_peptide in the cytoplasm. r_PAS_chr3_0226_peptide_translation, no gene assigned.
- 2634 H2O + 1317 ATP + 1317 GTP + 11 L-Tyrosyl-tRNA(Tyr) + 63 L-Alanyl-tRNA(Ala) + 28 L-Arginyl-tRNA(Arg) + 30 L-Asparaginyl-tRNA(Asn) + 3 L-Cysteinyl-tRNA(Cys) + 20 L-Glutaminyl-tRNA(Gln) + 62 Glycyl-tRNA(Gly) + 7 L-Histidyl-tRNA(His) + 43 L-Isoleucyl-tRNA(Ile) + 45 L-Leucyl-tRNA(Leu) + 52 L-Lysine-tRNA (Lys) + 9 L-Methionyl-tRNA (Met) + 31 L-Phenylalanyl-tRNA(Phe) + 28 L-Prolyl-tRNA(Pro) + 45 L-Seryl-tRNA(Ser) + 42 L-Threonyl-tRNA(Thr) + L-Tryptophanyl-tRNA(Trp) + 38 L-Valyl-tRNA(Val) + 48 L-Aspartyl-tRNA(Asp) + 52 L-Glutamyl-tRNA(Glu) → 2634 H+ + 2634 Phosphate + 1317 ADP + 1317 GDP + 11 tRNA(Tyr) + 63 tRNA(Ala) + 28 tRNA(Arg) + 30 tRNA(Asn) + 3 tRNA(Cys) + 20 tRNA(Gln) + 62 tRNA(Gly) + 7 tRNA(His) + 43 tRNA(Ile) + 45 tRNA(Leu) + 52 tRNA(Lys) + 9 tRNA(Met) + 31 tRNA(Phe) + 28 tRNA(Pro) + 45 tRNA(Ser) + 42 tRNA(Thr) + tRNA(Trp) + 38 tRNA(Val) + 48 tRNA(Asp) + 52 tRNA (Glu) + PAS_chr3_0230_peptide in the cytoplasm. r_PAS_chr3_0230_peptide_translation, no gene assigned.
- 1326 H2O + 663 ATP + 663 GTP + 24 L-Tyrosyl-tRNA(Tyr) + 24 L-Alanyl-tRNA(Ala) + 12 L-Arginyl-tRNA(Arg) + 9 L-Asparaginyl-tRNA(Asn) + 3 L-Cysteinyl-tRNA(Cys) + 11 L-Glutaminyl-tRNA(Gln) + 21 Glycyl-tRNA(Gly) + 10 L-Histidyl-tRNA(His) + 25 L-Isoleucyl-tRNA(Ile) + 42 L-Leucyl-tRNA(Leu) + 16 L-Lysine-tRNA (Lys) + 5 L-Methionyl-tRNA (Met) + 26 L-Phenylalanyl-tRNA(Phe) + 12 L-Prolyl-tRNA(Pro) + 16 L-Seryl-tRNA(Ser) + 26 L-Threonyl-tRNA(Thr) + 8 L-Tryptophanyl-tRNA(Trp) + 23 L-Valyl-tRNA(Val) + 8 L-Aspartyl-tRNA(Asp) + 10 L-Glutamyl-tRNA(Glu) → 1326 H+ + 1326 Phosphate + 663 ADP + 663 GDP + 24 tRNA(Tyr) + 24 tRNA(Ala) + 12 tRNA(Arg) + 9 tRNA(Asn) + 3 tRNA(Cys) + 11 tRNA(Gln) + 21 tRNA(Gly) + 10 tRNA(His) + 25 tRNA(Ile) + 42 tRNA(Leu) + 16 tRNA(Lys) + 5 tRNA(Met) + 26 tRNA(Phe) + 12 tRNA(Pro) + 16 tRNA(Ser) + 26 tRNA(Thr) + 8 tRNA(Trp) + 23 tRNA(Val) + 8 tRNA(Asp) + 10 tRNA (Glu) + PAS_chr3_0236_peptide in the cytoplasm. r_PAS_chr3_0236_peptide_translation, no gene assigned.
- 478 H2O + 239 ATP + 239 GTP + 2 L-Tyrosyl-tRNA(Tyr) + 8 L-Alanyl-tRNA(Ala) + 7 L-Arginyl-tRNA(Arg) + 9 L-Asparaginyl-tRNA(Asn) + 2 L-Cysteinyl-tRNA(Cys) + 2 L-Glutaminyl-tRNA(Gln) + Glycyl-tRNA(Gly) + 3 L-Histidyl-tRNA(His) + 8 L-Isoleucyl-tRNA(Ile) + 14 L-Leucyl-tRNA(Leu) + 9 L-Lysine-tRNA (Lys) + 3 L-Methionyl-tRNA (Met) + 8 L-Phenylalanyl-tRNA(Phe) + 8 L-Prolyl-tRNA(Pro) + 3 L-Seryl-tRNA(Ser) + 6 L-Threonyl-tRNA(Thr) + L-Tryptophanyl-tRNA(Trp) + 6 L-Valyl-tRNA(Val) + 8 L-Aspartyl-tRNA(Asp) + 11 L-Glutamyl-tRNA(Glu) → 478 H+ + 478 Phosphate + 239 ADP + 239 GDP + 2 tRNA(Tyr) + 8 tRNA(Ala) + 7 tRNA(Arg) + 9 tRNA(Asn) + 2 tRNA(Cys) + 2 tRNA(Gln) + tRNA(Gly) + 3 tRNA(His) + 8 tRNA(Ile) + 14 tRNA(Leu) + 9 tRNA(Lys) + 3 tRNA(Met) + 8 tRNA(Phe) + 8 tRNA(Pro) + 3 tRNA(Ser) + 6 tRNA(Thr) + tRNA(Trp) + 6 tRNA(Val) + 8 tRNA(Asp) + 11 tRNA (Glu) + PAS_chr3_0244_peptide in the cytoplasm. r_PAS_chr3_0244_peptide_translation, no gene assigned.
- 1830 H2O + 915 ATP + 915 GTP + 22 L-Tyrosyl-tRNA(Tyr) + 18 L-Alanyl-tRNA(Ala) + 20 L-Arginyl-tRNA(Arg) + 27 L-Asparaginyl-tRNA(Asn) + 4 L-Cysteinyl-tRNA(Cys) + 12 L-Glutaminyl-tRNA(Gln) + 35 Glycyl-tRNA(Gly) + 16 L-Histidyl-tRNA(His) + 30 L-Isoleucyl-tRNA(Ile) + 57 L-Leucyl-tRNA(Leu) + 23 L-Lysine-tRNA (Lys) + 11 L-Methionyl-tRNA (Met) + 21 L-Phenylalanyl-tRNA(Phe) + 16 L-Prolyl-tRNA(Pro) + 30 L-Seryl-tRNA(Ser) + 26 L-Threonyl-tRNA(Thr) + 8 L-Tryptophanyl-tRNA(Trp) + 35 L-Valyl-tRNA(Val) + 27 L-Aspartyl-tRNA(Asp) + 19 L-Glutamyl-tRNA(Glu) → 1830 H+ + 1830 Phosphate + 915 ADP + 915 GDP + 22 tRNA(Tyr) + 18 tRNA(Ala) + 20 tRNA(Arg) + 27 tRNA(Asn) + 4 tRNA(Cys) + 12 tRNA(Gln) + 35 tRNA(Gly) + 16 tRNA(His) + 30 tRNA(Ile) + 57 tRNA(Leu) + 23 tRNA(Lys) + 11 tRNA(Met) + 21 tRNA(Phe) + 16 tRNA(Pro) + 30 tRNA(Ser) + 26 tRNA(Thr) + 8 tRNA(Trp) + 35 tRNA(Val) + 27 tRNA(Asp) + 19 tRNA (Glu) + PAS_chr3_0252_peptide in the cytoplasm. r_PAS_chr3_0252_peptide_translation, no gene assigned.
- 2098 H2O + 1049 ATP + 1049 GTP + 15 L-Tyrosyl-tRNA(Tyr) + 35 L-Alanyl-tRNA(Ala) + 23 L-Arginyl-tRNA(Arg) + 28 L-Asparaginyl-tRNA(Asn) + 5 L-Cysteinyl-tRNA(Cys) + 17 L-Glutaminyl-tRNA(Gln) + 36 Glycyl-tRNA(Gly) + 16 L-Histidyl-tRNA(His) + 33 L-Isoleucyl-tRNA(Ile) + 46 L-Leucyl-tRNA(Leu) + 33 L-Lysine-tRNA (Lys) + 11 L-Methionyl-tRNA (Met) + 24 L-Phenylalanyl-tRNA(Phe) + 33 L-Prolyl-tRNA(Pro) + 35 L-Seryl-tRNA(Ser) + 27 L-Threonyl-tRNA(Thr) + 5 L-Tryptophanyl-tRNA(Trp) + 36 L-Valyl-tRNA(Val) + 33 L-Aspartyl-tRNA(Asp) + 33 L-Glutamyl-tRNA(Glu) → 2098 H+ + 2098 Phosphate + 1049 ADP + 1049 GDP + 15 tRNA(Tyr) + 35 tRNA(Ala) + 23 tRNA(Arg) + 28 tRNA(Asn) + 5 tRNA(Cys) + 17 tRNA(Gln) + 36 tRNA(Gly) + 16 tRNA(His) + 33 tRNA(Ile) + 46 tRNA(Leu) + 33 tRNA(Lys) + 11 tRNA(Met) + 24 tRNA(Phe) + 33 tRNA(Pro) + 35 tRNA(Ser) + 27 tRNA(Thr) + 5 tRNA(Trp) + 36 tRNA(Val) + 33 tRNA(Asp) + 33 tRNA (Glu) + PAS_chr3_0253_peptide in the cytoplasm. r_PAS_chr3_0253_peptide_translation, no gene assigned.
- 1210 H2O + 605 ATP + 605 GTP + 8 L-Tyrosyl-tRNA(Tyr) + 28 L-Alanyl-tRNA(Ala) + 13 L-Arginyl-tRNA(Arg) + 15 L-Asparaginyl-tRNA(Asn) + 2 L-Cysteinyl-tRNA(Cys) + 8 L-Glutaminyl-tRNA(Gln) + 30 Glycyl-tRNA(Gly) + 2 L-Histidyl-tRNA(His) + 19 L-Isoleucyl-tRNA(Ile) + 32 L-Leucyl-tRNA(Leu) + 23 L-Lysine-tRNA (Lys) + 6 L-Methionyl-tRNA (Met) + 23 L-Phenylalanyl-tRNA(Phe) + 14 L-Prolyl-tRNA(Pro) + 22 L-Seryl-tRNA(Ser) + 20 L-Threonyl-tRNA(Thr) + 3 L-Tryptophanyl-tRNA(Trp) + 13 L-Valyl-tRNA(Val) + 10 L-Aspartyl-tRNA(Asp) + 11 L-Glutamyl-tRNA(Glu) → 1210 H+ + 1210 Phosphate + 605 ADP + 605 GDP + 8 tRNA(Tyr) + 28 tRNA(Ala) + 13 tRNA(Arg) + 15 tRNA(Asn) + 2 tRNA(Cys) + 8 tRNA(Gln) + 30 tRNA(Gly) + 2 tRNA(His) + 19 tRNA(Ile) + 32 tRNA(Leu) + 23 tRNA(Lys) + 6 tRNA(Met) + 23 tRNA(Phe) + 14 tRNA(Pro) + 22 tRNA(Ser) + 20 tRNA(Thr) + 3 tRNA(Trp) + 13 tRNA(Val) + 10 tRNA(Asp) + 11 tRNA (Glu) + PAS_chr3_0255_peptide in the cytoplasm. r_PAS_chr3_0255_peptide_translation, no gene assigned.